Pathway: Biosynthesis of nucleotide sugars - Staphylococcus delphini
KEGG pathway sdp01250
Organism: Staphylococcus delphini (Prokaryotes > Bacteria > Bacilli > Staphylococcus)
Projected from a reference pathway through KEGG orthologs, so not all of it need apply to this organism.
Class: Pathway map

## UDP-MurNAc biosynthesis, Fru-6P => UDP-MurNAc (module M00995, complete in this genome)
1) D-Fructose 6-phosphate => D-Glucosamine 6-phosphate. L-Glutamine + D-Fructose 6-phosphate <=> L-Glutamate + D-Glucosamine 6-phosphate (R00768, EC 2.6.1.16). Catalysed by glutamine---fructose-6-phosphate transaminase (isomerizing): glmS (NCTC12225_00740).
2) D-Glucosamine 6-phosphate => alpha-D-Glucosamine 1-phosphate. alpha-D-Glucosamine 1-phosphate <=> D-Glucosamine 6-phosphate (R02060, EC 5.4.2.10). Catalysed by phosphoglucosamine mutase: glmM (NCTC12225_00734).
3) alpha-D-Glucosamine 1-phosphate => N-Acetyl-alpha-D-glucosamine 1-phosphate. Acetyl-CoA + alpha-D-Glucosamine 1-phosphate <=> CoA + N-Acetyl-alpha-D-glucosamine 1-phosphate (R05332, EC 2.3.1.157). Catalysed by bifunctional UDP-N-acetylglucosamine pyrophosphorylase / glucosamine-1-phosphate N-acetyltransferase: glmU (NCTC12225_02515).
4) N-Acetyl-alpha-D-glucosamine 1-phosphate => UDP-N-acetyl-alpha-D-glucosamine. UTP + N-Acetyl-alpha-D-glucosamine 1-phosphate <=> Diphosphate + UDP-N-acetyl-alpha-D-glucosamine (R00416, EC 2.7.7.23). Catalysed by bifunctional UDP-N-acetylglucosamine pyrophosphorylase / glucosamine-1-phosphate N-acetyltransferase: glmU.
5) UDP-N-acetyl-alpha-D-glucosamine => UDP-N-acetyl-3-(1-carboxyvinyl)-D-glucosamine. Phosphoenolpyruvate + UDP-N-acetyl-alpha-D-glucosamine <=> UDP-N-acetyl-3-(1-carboxyvinyl)-D-glucosamine + Orthophosphate (R00660, EC 2.5.1.7). Catalysed by UDP-N-acetylglucosamine 1-carboxyvinyltransferase: murA1 (NCTC12225_00771), murA2 (NCTC12225_00795).
6) UDP-N-acetyl-3-(1-carboxyvinyl)-D-glucosamine => UDP-N-acetylmuramate. UDP-N-acetylmuramate + NAD+ <=> UDP-N-acetyl-3-(1-carboxyvinyl)-D-glucosamine + NADH + H+ (R03191, EC 1.3.1.98). Catalysed by UDP-N-acetylmuramate dehydrogenase: murB (NCTC12225_02229). Alternatively: UDP-N-acetylmuramate + NADP+ <=> UDP-N-acetyl-3-(1-carboxyvinyl)-D-glucosamine + NADPH + H+ (R03192, EC 1.3.1.98). Catalysed by UDP-N-acetylmuramate dehydrogenase: murB.

## UDP-Glc biosynthesis, Glc => UDP-Glc (module M00549, complete in this genome)
1) alpha-D-Glucose => alpha-D-Glucose 6-phosphate. ATP + alpha-D-Glucose <=> ADP + alpha-D-Glucose 6-phosphate (R01786, EC 2.7.1.2). Catalysed by glucokinase: glk (NCTC12225_01466).
2) alpha-D-Glucose 6-phosphate => D-Glucose 1-phosphate. D-Glucose 1-phosphate <=> alpha-D-Glucose 6-phosphate (R00959, EC 5.4.2.2). Catalysed by phosphoglucomutase: pgcA (NCTC12225_01991).
3) D-Glucose 1-phosphate => UDP-glucose. UTP + D-Glucose 1-phosphate <=> Diphosphate + UDP-glucose (R00289, EC 2.7.7.9). Catalysed by UTP--glucose-1-phosphate uridylyltransferase: galU (NCTC12225_00266).

## UDP-Gal biosynthesis, Gal => UDP-Gal (module M00554, complete in this genome)
1) alpha-D-Galactose => alpha-D-Galactose 1-phosphate. ATP + alpha-D-Galactose <=> ADP + alpha-D-Galactose 1-phosphate (R01092, EC 2.7.1.6). Catalysed by galactokinase: galK (NCTC12225_00619).
2) alpha-D-Galactose 1-phosphate => UDP-alpha-D-galactose. UDP-glucose + alpha-D-Galactose 1-phosphate <=> D-Glucose 1-phosphate + UDP-alpha-D-galactose (R00955, EC 2.7.7.12). Catalysed by UDPglucose--hexose-1-phosphate uridylyltransferase: galT (NCTC12225_00621).

## UDP-ManNAcA biosynthesis, UDP-GlcNAc => UDP-ManNAcA (module M01014, complete in this genome)
1) UDP-N-acetyl-alpha-D-glucosamine <=> UDP-N-acetyl-D-mannosamine (R00420, EC 5.1.3.14). Catalysed by UDP-N-acetylglucosamine 2-epimerase (non-hydrolysing): mnaA (NCTC12225_00784).
2) UDP-N-acetyl-D-mannosamine => UDP-N-acetyl-D-mannosaminouronate. UDP-N-acetyl-D-mannosamine + 2 NAD+ + H2O <=> UDP-N-acetyl-D-mannosaminouronate + 2 NADH + 2 H+ (R03317, EC 1.1.1.336). Catalysed by UDP-N-acetyl-D-mannosaminuronic acid dehydrogenase: ywqF (NCTC12225_01989).

## Further reactions
  D-Fructose 6-phosphate <=> D-Mannose 6-phosphate. D-Mannose 6-phosphate <=> D-Fructose 6-phosphate (R00772, EC 5.3.1.8). Catalysed by mannose-6-phosphate isomerase: manA (NCTC12225_00746).
  UDP-glucose <=> UDP-alpha-D-galactose (R00291, EC 5.1.3.2). Catalysed by UDP-glucose 4-epimerase: galE_1 (NCTC12225_00344), galE_2 (NCTC12225_00620).
  alpha-D-Glucose 6-phosphate <=> D-Fructose 6-phosphate (R13199, EC 5.3.1.9). Catalysed by glucose-6-phosphate isomerase: pgi (NCTC12225_02102).
  D-Fructose => D-Fructose 6-phosphate. ATP + D-Fructose <=> ADP + D-Fructose 6-phosphate (R00760, EC 2.7.1.4). Catalysed by fructokinase: iolC_2 (NCTC12225_00857).

## Modules complete in this genome
  UDP-Glc biosynthesis, Glc => UDP-Glc (M00549)
  UDP-Gal biosynthesis, Gal => UDP-Gal (M00554)
  UDP-GlcNAc biosynthesis, prokaryotes, Fru-6P => UDP-GlcNAc (M00909)
  UDP-MurNAc biosynthesis, Fru-6P => UDP-MurNAc (M00995)
  UDP-ManNAcA biosynthesis, UDP-GlcNAc => UDP-ManNAcA (M01014)
